One subsystem of model_spneumoniaeR6 (BioSystemsUM/biomeneco), a genome-scale metabolic model of an organism or community that the file does not name: 12 reactions and 7 genes.

1. ATP+L-Aspartate=>ADP+4-Phospho-L-aspartate, EC 2.7.2.4
   L-Aspartate + ATP -> 4-Phospho-L-aspartate + ADP  (cytoplasmic)
   Genes: lysC [spr0374]
   KEGG R00480

2. 4-Phospho-L-aspartate+NADPH+H+=>L-Aspartate4-semialdehyde+Orthophosphate+NADP+, EC 1.2.1.11
   H+ + 4-Phospho-L-aspartate + NADPH -> NADP+ + L-Aspartate 4-semialdehyde + Orthophosphate  (cytoplasmic)
   Genes: asd [spr0918]
   KEGG R02291

3. L-Aspartate4-semialdehyde+NADPH+H+=>L-Homoserine+NADP+, EC 1.1.1.3
   H+ + L-Aspartate 4-semialdehyde + NADPH -> L-Homoserine + NADP+  (cytoplasmic)
   Genes: hom [spr1219]
   KEGG R01775

4. L-Aspartate4-semialdehyde+NADH+H+=>L-Homoserine+NAD+, EC 1.1.1.3
   NADH + H+ + L-Aspartate 4-semialdehyde -> L-Homoserine + NAD+  (cytoplasmic)
   Genes: hom [spr1219]
   KEGG R01773

5. L-Aspartate4-semialdehyde+Pyruvate=>(2S,4S)-4-Hydroxy-2,3,4,5-tetrahydrodipicolinate+H2O, EC 4.3.3.7
   Pyruvate + L-Aspartate 4-semialdehyde -> H2O + (2S,4S)-4-Hydroxy-2,3,4,5-tetrahydrodipicolinate  (cytoplasmic)
   KEGG R10147

6. (2S,4S)-4-Hydroxy-2,3,4,5-tetrahydrodipicolinate+NADPH+H+=>2,3,4,5-Tetrahydrodipicolinate+NADP++H2O, EC 1.3.1.26
   (2S,4S)-4-Hydroxy-2,3,4,5-tetrahydrodipicolinate + H+ + NADPH -> H2O + 2,3,4,5-Tetrahydrodipicolinate + NADP+  (cytoplasmic)
   Genes: dapB [spr1414]
   KEGG R04199

7. 2,3,4,5-Tetrahydrodipicolinate+Acetyl-CoA+H2O=>N-Acetyl-L-2-amino-6-oxopimelate+CoA, EC 2.3.1.89
   H2O + 2,3,4,5-Tetrahydrodipicolinate + Acetyl-CoA -> CoA + N-Acetyl-L-2-amino-6-oxopimelate  (cytoplasmic)
   Genes: dapD [spr1907]
   KEGG R04364

8. N-Acetyl-L-2-amino-6-oxopimelate+L-Glutamate=>N6-Acetyl-LL-2,6-diaminoheptanedioate+2-Oxoglutarate
   N-Acetyl-L-2-amino-6-oxopimelate + L-Glutamate -> 2-Oxoglutarate + N6-Acetyl-LL-2,6-diaminoheptanedioate  (cytoplasmic)
   KEGG R04467

9. N6-Acetyl-LL-2,6-diaminoheptanedioate+H2O<=>Acetate+LL-2,6-Diaminoheptanedioate, EC 3.5.1.47
   H2O + N6-Acetyl-LL-2,6-diaminoheptanedioate <-> LL-2,6-Diaminoheptanedioate + Acetate  (cytoplasmic)
   Genes: hipO [spr1906]
   KEGG R02733

10. LL-2,6-Diaminoheptanedioate<=>meso-2,6-Diaminoheptanedioate, EC 5.1.1.7
   LL-2,6-Diaminoheptanedioate <-> meso-2,6-Diaminoheptanedioate  (cytoplasmic)
   KEGG R02735

11. meso-2,6-Diaminoheptanedioate=>L-Lysine+CO2, EC 4.1.1.20
   meso-2,6-Diaminoheptanedioate -> L-Lysine + CO2  (cytoplasmic)
   Genes: lysA [spr1792]
   KEGG R00451

12. (2S,4S)-4-Hydroxy-2,3,4,5-tetrahydrodipicolinate+NADH+H+=>2,3,4,5-Tetrahydrodipicolinate+NAD++H2O, EC 1.3.1.26
   NADH + (2S,4S)-4-Hydroxy-2,3,4,5-tetrahydrodipicolinate + H+ -> H2O + 2,3,4,5-Tetrahydrodipicolinate + NAD+  (cytoplasmic)
   Genes: dapB [spr1414]
   KEGG R04198

Subsystem: Lysine biosynthesis